EMBL GEMs Bacillus infantis NRRL B 14911: PHAs Metabolism
Organism: Bacillus infantis NRRL B 14911
10 reactions and 2 genes.
The model file names no subsystems; reactions are grouped by the subsystem or pathway that their identifiers have in BiGG, VMH, KEGG or MetaCyc, so a group may be only a fragment of its pathway.

- (R)-3-Hydroxydecanoyl-[acyl-carrier protein] + CoA <-> Acyl carrier protein + (R)-Hydroxydecanoyl-CoA in the cytosol. 3 Hydroxyacyl ACPCoA Transacylase, encoded by WP_009795410.1.
- (R)-3-Hydroxydodecanoyl-[acyl-carrier protein] + CoA <-> Acyl carrier protein + (R)-3-Hydroxydodecanoyl-CoA in the cytosol. 3 Hydroxyacyl ACPCoA Transacylase, encoded by WP_009795410.1.
- (R)-3-Hydroxytetradecanoyl-[acyl-carrier protein] + CoA <-> Acyl carrier protein + (R)-3-hydroxytetradecanoyl-coa in the cytosol. 3 Hydroxyacyl ACPCoA Transacylase, encoded by WP_009795410.1.
- (R)-3-Hydroxyhexanoyl-[acyl-carrier protein] + CoA <-> Acyl carrier protein + (R)-Hydroxyhexanoyl-CoA in the cytosol. 3 Hydroxyacyl ACPCoA Transacylase, encoded by WP_009795410.1.
- (R)-3-Hydroxyoctanoyl-[acyl-carrier protein] + CoA <-> Acyl carrier protein + (R)-Hydroxyoctanoyl-CoA in the cytosol. 3 Hydroxyacyl ACPCoA Transacylase, encoded by WP_009795410.1.
- 3-Oxooctanoyl-CoA + H+ + NADPH <-> NADP+ + (R)-Hydroxyoctanoyl-CoA in the cytosol. 3R  3 Hydroxyacyl CoANADP oxidoreductase (EC 1.1.1.36), encoded by WP_009795495.1.
- 3-Oxohexanoyl-CoA + H+ + NADPH <-> NADP+ + (R)-Hydroxyhexanoyl-CoA in the cytosol. 3R  3 Hydroxyacyl CoANADP oxidoreductase (EC 1.1.1.36), encoded by WP_009795495.1.
- 3-Oxotetradecanoyl-CoA + H+ + NADPH <-> NADP+ + (R)-3-hydroxytetradecanoyl-coa in the cytosol. 3R  3 Hydroxyacyl CoANADP oxidoreductase (EC 1.1.1.36), encoded by WP_009795495.1.
- 3-Oxododecanoyl-CoA + H+ + NADPH <-> NADP+ + (R)-3-Hydroxydodecanoyl-CoA in the cytosol. R  Hydroxyacyl CoANADP oxidoreductase, encoded by WP_009795495.1.
- 3-Oxodecanoyl-CoA + H+ + NADPH <-> NADP+ + (R)-Hydroxydecanoyl-CoA in the cytosol. 3R  3 Hydroxyacyl CoANADP oxidoreductase (EC 1.1.1.36), encoded by WP_009795495.1.

Genes: WP_009795410.1, WP_009795495.1